nucleoside and nucleotide degradation (archaea) in Klebsiella pneumoniae subsp. pneumoniae HS11286
Subsystem of Klebsiella_pneumoniae_subsp._pneumoniae_HS11286_Metacyc (JunGeng/Microbiota-D3), a genome-scale metabolic model of Klebsiella pneumoniae subsp. pneumoniae HS11286. It holds 4 reactions and 4 genes.

1. guanosine phosphorylase (RXN0-5199), EC 2.4.2.15, 2.4.2.1
   guanosine + phosphate <=> guanine + alpha-D-ribose-1-phosphate  (system)
   Genes: KPHS_06930 [YP_005224993.1] or KPHS_10730 [YP_005225373.1]

2. adenosine phosphorylase (ADENPHOSPHOR-RXN), EC 2.4.2.1
   adenosine + phosphate <=> adenine + alpha-D-ribose-1-phosphate  (system)
   Genes: KPHS_06930 [YP_005224993.1] or KPHS_10730 [YP_005225373.1]

3. uridine phosphorylase (URPHOS-RXN), EC 2.4.2.2, 2.4.2.3
   phosphate + uridine <=> alpha-D-ribose-1-phosphate + uracil  (system)
   Genes: KPHS_01720 [YP_005224472.1] or KPHS_10730 [YP_005225373.1]

4. cytidine kinase (CYTIKIN-RXN), EC 2.7.1.213
   ATP + cytidine => ADP + CMP + H+  (system)
   Genes: KPHS_35780 [YP_005227878.1]

Genes: KPHS_06930, KPHS_10730, KPHS_35780, KPHS_01720